Taurine and hypotaurine metabolism in Ligilactobacillus salivarius NIAS840
Subsystem of Lactobacillus salivarius NIAS840 (Tjmoutinho/Lactobacillus), a genome-scale metabolic model of Ligilactobacillus salivarius NIAS840. It holds 3 reactions and 5 genes.
The model file names no subsystems; reactions are grouped by the subsystem or pathway that their identifiers have in BiGG, VMH, KEGG or MetaCyc, so a group may be only a fragment of its pathway.

reaction | equation | compartment | EC | gene rule | PMID
rxn00225_c: ATP:acetate phosphotransferase | ATP + Acetate <=> ADP + Acetylphosphate | cytosol | 2.7.2.1, 2.7.2.15 | 1029822_._3_._peg_._1565 or 1029822_._3_._peg_._305 | -
rxn00173_c: acetyl-CoA:phosphate acetyltransferase | Phosphate + Acetyl-CoA <=> CoA + Acetylphosphate | cytosol | 2.3.1.8 | 1029822_._3_._peg_._1527 | -
rxn14301_c: L-arginine:taurine amidinotransferase | L-Arginine + Taurine <=> Ornithine + Taurocyamine | cytosol | 2.1.4.1 | 1029822_._3_._peg_._1790 or 1029822_._3_._peg_._1850 | -

Genes: 1029822_._3_._peg_._1565, 1029822_._3_._peg_._305, 1029822_._3_._peg_._1790, 1029822_._3_._peg_._1850, 1029822_._3_._peg_._1527